A KEGG organism pathway
Organism: Staphylococcus haemolyticus Sh29/312/L2 (Prokaryotes > Bacteria > Bacilli > Staphylococcus)
Genes are placed on KEGG's reference pathway by orthology. The organism may not use every step.

[Reaction sequence 1]
(1) UDP-N-acetyl-alpha-D-glucosamine => UDP-2-acetamido-2,6-dideoxy-beta-L-arabino-hexos-4-ulose. UDP-N-acetyl-alpha-D-glucosamine <=> UDP-2-acetamido-2,6-dideoxy-beta-L-arabino-hexos-4-ulose + H2O (R09697, EC 4.2.1.115). Catalysed by UDP-N-acetylglucosamine 4,6-dehydratase: cap5E (ShL2_00297).
(2) UDP-2-acetamido-2,6-dideoxy-beta-L-arabino-hexos-4-ulose <=> UDP-2-acetamido-2,6-dideoxy-beta-L-lyxo-4-hexulose (R12553, EC 1.1.1.367). Catalysed by UDP-2-acetamido-2,6-beta-L-arabino-hexul-4-ose reductase: cap5F (ShL2_00298).
(3) UDP-2-acetamido-2,6-dideoxy-beta-L-lyxo-4-hexulose => UDP-2-acetamido-2,6-dideoxy-beta-L-talose. UDP-2-acetamido-2,6-dideoxy-beta-L-lyxo-4-hexulose + NADPH + H+ <=> UDP-2-acetamido-2,6-dideoxy-beta-L-talose + NADP+ (R12552, EC 1.1.1.367). Catalysed by UDP-2-acetamido-2,6-beta-L-arabino-hexul-4-ose reductase: cap5F.
(4) UDP-2-acetamido-2,6-dideoxy-beta-L-talose <=> UDP-N-acetyl-beta-L-fucosamine (R10676, EC 5.1.3.28). Catalysed by UDP-N-acetyl-L-fucosamine synthase: cap5G (ShL2_00299).

[Reaction sequence 2]
(1) UDP-N-acetyl-alpha-D-glucosamine <=> UDP-N-acetyl-D-mannosamine (R00420, EC 5.1.3.14). Catalysed by UDP-N-acetylglucosamine 2-epimerase (non-hydrolysing): mnaA (ShL2_00815), cap5P (ShL2_00307).
(2) UDP-N-acetyl-D-mannosamine => UDP-N-acetyl-D-mannosaminouronate. UDP-N-acetyl-D-mannosamine + 2 NAD+ + H2O <=> UDP-N-acetyl-D-mannosaminouronate + 2 NADH + 2 H+ (R03317, EC 1.1.1.336). Catalysed by UDP-N-acetyl-D-mannosaminuronic acid dehydrogenase: cap5O (ShL2_00306).

[Further reactions]
UDP-N-acetyl-alpha-D-glucosamine => UDP-2-acetamido-4-dehydro-2,6-dideoxyglucose. UDP-N-acetyl-alpha-D-glucosamine <=> UDP-2-acetamido-4-dehydro-2,6-dideoxyglucose + H2O (R10266, EC 4.2.1.135). Catalysed by UDP-N-acetylglucosamine 4,6-dehydratase: cap5D (ShL2_00296).
D-Glucose 1-phosphate <=> UDP-glucose. UTP + D-Glucose 1-phosphate <=> Diphosphate + UDP-glucose (R00289, EC 2.7.7.9). Catalysed by UTP--glucose-1-phosphate uridylyltransferase: galU (ShL2_00473).
N-Acetyl-alpha-D-glucosamine 1-phosphate => UDP-N-acetyl-alpha-D-glucosamine. UTP + N-Acetyl-alpha-D-glucosamine 1-phosphate <=> Diphosphate + UDP-N-acetyl-alpha-D-glucosamine (R00416, EC 2.7.7.23). Catalysed by bifunctional UDP-N-acetylglucosamine pyrophosphorylase / glucosamine-1-phosphate N-acetyltransferase: gcaD (ShL2_02297).

[Other genes on the map]
manA1 (ShL2_00782): mannose-6 phosphate isomerase pmi [K01809; EC 5.3.1.8]

This pathway is O-Antigen nucleotide sugar biosynthesis - Staphylococcus haemolyticus Sh29/312/L2.
KEGG pathway shh00541
Class: Metabolism > Glycan biosynthesis and metabolism

[Modules complete in this genome]
UDP-L-FucNAc biosynthesis, UDP-GlcNAc => UDP-L-FucNAc (M00923)
UDP-ManNAcA biosynthesis, UDP-GlcNAc => UDP-ManNAcA (M01014)
